CoA synthesis in Enterococcus faecium VRE 84
Subsystem of AGORA2 Enterococcus faecium VRE 84, a genome-scale metabolic model of Enterococcus faecium VRE 84, version 2.01. It holds 9 reactions and 10 genes.

1. acyl-carrier protein synthase (ACPS1), EC 2.7.8.7
   apoprotein + CoA -> acyl carrier protein + H+ + adenosine 3,5-bismonophosphate(4-)  (cytosol)
   Genes: SMG_RS04980
   MetaNetX MNXR81542

2. 2-dehydropantoate 2-reductase (DPR), EC 1.1.1.169
   2-Dehydropantoate + H+ + NADPH -> NADP+ + (R)-Pantoate  (cytosol)
   Genes: 1157475.3.275.peg or 1157475.3.637.peg

3. Pantothenate Kinase (PNTK), EC 2.7.1.33
   ATP + (R)-Pantothenate -> D-4-Phosphopantothenate + ADP + H+  (cytosol)
   Genes: 1157475.3.54_7.peg
   Rhea 16376; KEGG R03018; MetaNetX MNXR103050

4. Phosphopantothenate-Cysteine Ligase (PPNCL3), EC 6.3.2.-, 6.3.2.5
   D-4-Phosphopantothenate + ATP + L-cysteine -> N-((R)-4-Phosphopantothenoyl)-L-cysteine + AMP + H+ + Diphosphate  (cytosol)
   Genes: SMG_RS07195 or SMG_RS07190
   Rhea 25159; KEGG R04230; MetaNetX MNXR103120

5. Phosphopantothenoylcysteine Decarboxylase (PPCDC), EC 4.1.1.36
   N-((R)-4-Phosphopantothenoyl)-L-cysteine + H+ -> CO2 + Pantetheine 4-phosphate  (cytosol)
   Genes: 1157475.3.681.peg
   Rhea 16796; KEGG R03269; MetaNetX MNXR103098

6. Phosphopantetheine Adenylyltransferase (Ec 2.7.7.3) (PTPAT)
   ATP + H+ + Pantetheine 4-phosphate -> Dephospho-CoA + Diphosphate  (cytosol)
   Genes: 1157475.3.1641_15.peg
   MetaNetX MNXR4514

7. Dephospho Coenzyme A Kinase (DPCOAK), EC 2.7.1.24
   ATP + Dephospho-CoA -> ADP + CoA + H+  (cytosol)
   Genes: 1157475.3.1998_12.peg
   Rhea 18248; KEGG R00130; MetaNetX MNXR97762

8. ATP:Pantothenate 4-Phosphotransferase (r0578), EC 2.7.1.33
   ATP + pantetheine <-> ADP + H+ + Pantetheine 4-phosphate  (cytosol)
   Genes: 1157475.3.54_7.peg
   MetaNetX MNXR5843

9. (R)-4-Phosphopantothenate:L-Cysteine Ligase Ec:6.3.2.5 (r0671)
   D-4-Phosphopantothenate + CTP + L-cysteine -> N-((R)-4-Phosphopantothenoyl)-L-cysteine + CMP + H+ + Diphosphate  (cytosol)
   Genes: 1157475.3.682.peg
   MetaNetX MNXR4400